D-Glutamine and D-glutamate metabolism in an organism or community that the file does not name
Subsystem of P. dorei H1 (complicatedZ/CGP), a genome-scale metabolic model of an organism or community that the file does not name. It holds 3 reactions and 3 genes.
The model file names no subsystems; reactions are grouped by the subsystem or pathway that their identifiers have in BiGG, VMH, KEGG or MetaCyc, so a group may be only a fragment of its pathway.

- ATP + L-Alanine + UDP-MurNAc -> ADP + Phosphate + H+ + UDP-N-acetylmuramoyl-L-alanine in the cytosol. UDP-N-acetylmuramate:L-alanine ligase (ADP-forming) (EC 6.3.2.8), encoded by DHBNJBAL_04443.
- ATP + D-Glutamate + UDP-N-acetylmuramoyl-L-alanine -> ADP + Phosphate + H+ + UDP-N-acetylmuramoyl-L-alanyl-D-glutamate in the cytosol. UDP-N-acetylmuramoyl-L-alanine:D-glutamate ligase(ADP-forming) (EC 6.3.2.9), encoded by DHBNJBAL_04446.
- L-Glutamate <-> D-Glutamate in the cytosol. glutamate racemase (EC 5.1.1.3), encoded by DHBNJBAL_03829.

Genes: DHBNJBAL_04443, DHBNJBAL_04446, DHBNJBAL_03829